A KEGG organism pathway
Organism: Xylella fastidiosa MUL0034 (Prokaryotes > Bacteria > other Gammaproteobacteria > Xylella)
Genes are placed on KEGG's reference pathway by orthology. The organism may not use every step.
Only part of this genome's gene assignments is listed here.

Reactions:
  L-Tyrosine <=> 3-(4-Hydroxyphenyl)pyruvate. L-Tyrosine + 2-Oxoglutarate <=> 3-(4-Hydroxyphenyl)pyruvate + L-Glutamate (R00734, EC 2.6.1.57, 2.6.1.9). Catalysed by histidinol-phosphate aminotransferase: P303_06005; aromatic-amino-acid transaminase: P303_11815.

This pathway is Tyrosine metabolism - Xylella fastidiosa MUL0034.
KEGG pathway xfl00350
Class: Metabolism > Amino acid metabolism
